Membrane Lipid Metabolism in an organism or community that the file does not name
Subsystem of SRR9206390.asm1 (Gibbons-Lab/2021_microbiome_course_data), a genome-scale metabolic model of an organism or community that the file does not name. It holds 29 reactions and 14 genes.
The model file names no subsystems; reactions are grouped by the subsystem or pathway that their identifiers have in BiGG, VMH, KEGG or MetaCyc, so a group may be only a fragment of its pathway.

1. Acyl-CoA dehydrogenase (hexanoyl-CoA) (ACOAD2f), EC 1.3.99.3
   FAD + Hexanoyl-CoA (n-C6:0CoA) ⇌ FADH2 + Trans-Hex-2-enoyl-CoA  (cytosol)
   Genes: k141_17_71

2. 3-hydroxyacyl-CoA dehydratase (3-hydroxyhexanoyl-CoA) (ECOAH2), EC 4.2.1.17, 4.2.1.74
   (S)-3-Hydroxyhexanoyl-CoA ⇌ H2O + Trans-Hex-2-enoyl-CoA  (cytosol)
   Genes: k141_17_214

3. Acyl-CoA dehydrogenase (octanoyl-CoA) (ACOAD3f), EC 1.3.3.6, 1.3.8.7, 1.3.8.8, 1.3.99.-, 1.3.99.3
   FAD + Octanoyl-CoA (n-C8:0CoA) ⇌ FADH2 + Trans-Oct-2-enoyl-CoA  (cytosol)
   Genes: k141_17_71

4. 3-hydroxyacyl-CoA dehydratase (3-hydroxyoctanoyl-CoA) (ECOAH3), EC 4.2.1.17, 4.2.1.74
   (S)-3-Hydroxyoctanoyl-CoA ⇌ H2O + Trans-Oct-2-enoyl-CoA  (cytosol)
   Genes: k141_17_214

5. Acyl-CoA dehydrogenase (decanoyl-CoA) (ACOAD4f), EC 1.3.99.3
   Decanoyl-CoA (n-C10:0CoA) + FAD ⇌ Trans-Dec-2-enoyl-CoA + FADH2  (cytosol)
   Genes: k141_17_71

6. 3-hydroxyacyl-CoA dehydratase (3-hydroxydecanoyl-CoA) (ECOAH4), EC 4.2.1.17, 4.2.1.74
   (S)-3-Hydroxydecanoyl-CoA ⇌ Trans-Dec-2-enoyl-CoA + H2O  (cytosol)
   Genes: k141_17_214

7. Acyl-CoA dehydrogenase (dodecanoyl-CoA) (ACOAD5f), EC 1.3.3.6, 1.3.8.7, 1.3.8.8, 1.3.99.-, 1.3.99.3
   Dodecanoyl-CoA (n-C12:0CoA) + FAD ⇌ Trans-Dodec-2-enoyl-CoA + FADH2  (cytosol)
   Genes: k141_17_71

8. 3-hydroxyacyl-CoA dehydratase (3-hydroxydodecanoyl-CoA) (ECOAH5), EC 4.2.1.17, 4.2.1.74
   (S)-3-Hydroxydodecanoyl-CoA ⇌ Trans-Dodec-2-enoyl-CoA + H2O  (cytosol)
   Genes: k141_17_214

9. Acyl-CoA dehydrogenase (tetradecanoyl-CoA) (ACOAD6f), EC 1.3.3.6, 1.3.8.7, 1.3.8.8, 1.3.8.9, 1.3.99.-, 1.3.99.3
   FAD + Tetradecanoyl-CoA (n-C14:0CoA) ⇌ FADH2 + Trans-Tetradec-2-enoyl-CoA  (cytosol)
   Genes: k141_17_71

10. 3-cis-2-trans-enoyl-CoA isomerase (CTECOAI6), EC 5.3.3.8
   Tetradecenoyl-CoA (n-C14:1CoA) ⇌ Trans-Tetradec-2-enoyl-CoA  (cytosol)
   Genes: k141_17_214

11. 3-hydroxyacyl-CoA dehydratase (3-hydroxytetradecanoyl-CoA) (ECOAH6), EC 4.2.1.17, 4.2.1.74
   (S)-3-Hydroxytetradecanoyl-CoA ⇌ H2O + Trans-Tetradec-2-enoyl-CoA  (cytosol)
   Genes: k141_17_214

12. Acyl-CoA dehydrogenase (octadecanoyl-CoA) (ACOAD8f)
   FAD + Stearoyl-CoA (n-C18:0CoA) ⇌ FADH2 + Trans-Octadec-2-enoyl-CoA  (cytosol)
   Genes: k141_17_71

13. 3-cis-2-trans-enoyl-CoA isomerase (CTECOAI8), EC 5.3.3.8
   Octadecenoyl-CoA (n-C18:1CoA) ⇌ Trans-Octadec-2-enoyl-CoA  (cytosol)
   Genes: k141_17_214

14. 3-hydroxyacyl-CoA dehydratase (3-hydroxyoctadecanoyl-CoA) (ECOAH8), EC 4.2.1.134, 4.2.1.17
   (S)-3-Hydroxyoctadecanoyl-CoA ⇌ H2O + Trans-Octadec-2-enoyl-CoA  (cytosol)
   Genes: k141_17_214

15. 3-cis-2-trans-enoyl-CoA isomerase (CTECOAI7), EC 5.3.3.8
   Hexadecenoyl-CoA (n-C16:1CoA) ⇌ Trans-Hexadec-2-enoyl-CoA  (cytosol)
   Genes: k141_17_214

16. Acyl-CoA dehydrogenase (hexadecanoyl-CoA) (ACOAD7f), EC 1.3.3.6, 1.3.8.7, 1.3.8.8, 1.3.8.9, 1.3.99.-, 1.3.99.3
   FAD + Palmitoyl-CoA (n-C16:0CoA) ⇌ FADH2 + Trans-Hexadec-2-enoyl-CoA  (cytosol)
   Genes: k141_17_71

17. 3-hydroxyacyl-CoA dehydratase (3-hydroxyhexadecanoyl-CoA) (ECOAH7), EC 4.2.1.17, 4.2.1.74
   (S)-3-Hydroxyhexadecanoyl-CoA ⇌ H2O + Trans-Hexadec-2-enoyl-CoA  (cytosol)
   Genes: k141_17_214

18. 3-hydroxyacyl-CoA dehydratase (3-hydroxybutanoyl-CoA) (ECOAH1), EC 4.2.1.150, 4.2.1.17, 4.2.1.55
   (S)-3-Hydroxybutanoyl-CoA ⇌ Crotonoyl-CoA + H2O  (cytosol)
   Genes: k141_17_214

19. Acyl-CoA dehydrogenase (butanoyl-CoA) (ACOAD1fr)
   Crotonoyl-CoA + FADH2 → Butanoyl-CoA + FAD  (cytosol)
   Genes: k141_17_71 or k141_17_72 or k141_17_73

20. Acetyl-CoA C-acyltransferase (butanoyl-CoA) (r) (ACACT2r), EC 2.3.1.16, 2.3.1.9
   Acetyl-CoA + Butanoyl-CoA ⇌ 3-Oxohexanoyl-CoA + CoA  (cytosol)

21. Acyl-CoA dehydrogenase (butanoyl-CoA) (ACOAD1f), EC 1.3.3.6, 1.3.8.1, 1.3.8.7, 1.3.99.-, 1.3.99.3
   Butanoyl-CoA + FAD → Crotonoyl-CoA + FADH2  (cytosol)
   Genes: k141_17_71

22. 3-hydroxyacyl-CoA dehydrogenase (3-oxooctadecanoyl-CoA) (HACD8i), EC 1.1.1.35
   (S)-3-Hydroxyoctadecanoyl-CoA + NAD+ → 3-Oxooctadecanoyl-CoA + H+ + NADH  (cytosol)
   Genes: k141_17_214

23. Acetyl-CoA acyltransferase (hexadecanoyl-CoA), (r) (ACACT8r)
   3-Oxooctadecanoyl-CoA + CoA ⇌ Acetyl-CoA + Palmitoyl-CoA (n-C16:0CoA)  (cytosol)

24. Acetyl-CoA C-acyltransferase (decanoyl-CoA) (r) (ACACT5r), EC 2.3.1.9
   Acetyl-CoA + Decanoyl-CoA (n-C10:0CoA) ⇌ 3-Oxododecanoyl-CoA + CoA  (cytosol)

25. Acetyl-CoA carboxylase (ACCOAC), EC 6.4.1.2
   Acetyl-CoA + ATP + Bicarbonate → ADP + H+ + Malonyl CoA + Phosphate  (cytosol)
   Genes: k141_21_191 or k141_23_323 or k141_23_324 or k141_45_72 or k141_45_73 or (k141_21_191 and k141_23_323) or (k141_23_322 and k141_23_324) or (k141_23_323 and k141_23_324) or (k141_23_323 and k141_45_72) or (k141_23_323 and k141_45_73) or (k141_23_324 and k141_45_74) or (k141_23_324 and k141_64_336) or (k141_23_322 and k141_23_324 and k141_64_336)

26. Malonyl-CoA-ACP transacylase (MCOATA), EC 2.3.1.-, 2.3.1.0, 2.3.1.39, 2.3.1.85, 2.3.1.86
   Acyl carrier protein + Malonyl CoA ⇌ CoA + Malonyl-[acyl-carrier protein]  (cytosol)
   Genes: k141_21_110 or (k141_21_110 and k141_40_19)

27. Acetyl-CoA C-acyltransferase (3-oxovaleryl-CoA) (VCACT)
   Acetyl-CoA + Propanoyl-CoA ⇌ 3-Ocopentanoyl-CoA + CoA  (cytosol)

28. 3-hydroxyacyl-CoA dehydrogenase (3-hydroxyacyl-CoA dehydrogenase (3-oxovaleryl-CoA)) (HVCD)
   3-Ocopentanoyl-CoA + H+ + NADH ⇌ 3-Hydroxypentoyl-CoA + NAD+  (cytosol)

29. 3-hydroxyacyl-CoA dehydratase (3-hydroxypentanoyl-CoA) (VECOAH)
   3-Hydroxypentoyl-CoA ⇌ H2O + Pent-2-enoyl-CoA  (cytosol)
   Genes: k141_17_214